CLIB215 (cdanielmachado/yeast_36_strains): Glycerophospholipid metabolism
Organism: Saccharomyces cerevisiae S288C
6 reactions and 6 genes.
The model file names no subsystems; reactions are grouped by the subsystem or pathway that their identifiers have in BiGG, VMH, KEGG or MetaCyc, so a group may be only a fragment of its pathway.

- ATP + Ethanolamine -> ADP + Ethanolamine phosphate + H+ in the cytosol. Ethanolamine kinase (EC 2.7.1.82), encoded by EKI1.
- CTP + Ethanolamine phosphate + H+ -> CDPethanolamine + Diphosphate in the cytosol. Phosphoethanolamine cytidyltransferase (EC 2.7.7.14), encoded by ECT1.
- Dihydroxyacetone phosphate + H+ + NADH -> Glycerol 3-phosphate + NAD+ in the cytosol. Glycerol 3 phosphate dehydrogenase  NAD (EC 1.1.1.8, 1.1.1.94), encoded by GPD1.
- Sn-Glycero-3-phosphocholine + H2O -> Choline + Glycerol 3-phosphate + H+ in the cytosol. Glycerophosphodiester phosphodiesterase (Glycerophosphocholine) (EC 3.1.4.2, 3.1.4.46), encoded by GDE1.
- ATP + Choline -> ADP + Choline phosphate + H+ in the cytosol. Choline kinase (EC 2.7.1.32), encoded by CKI1.
- Choline phosphate + CTP + H+ -> CDPcholine + Diphosphate in the cytosol. Choline phosphate cytididyltransferase (EC 2.7.7.15), encoded by PCT1.